1_base (AuReMe/MeneVal): tRNA processing
Organism: an organism or community that the file does not name
10 reactions and 7 genes.

1. Ribonuclease P protein component (3.1.26.5-RXN)
   a tRNA precursor with a 5' extension and a short 3' extension + H2O -> a tRNA precursor with a short 3' extension + a tRNA fragment  (cytosol)
   Genes: c4628

2. Ribonuclease PH (RXN0-6482)
   a tRNA precursor with a short 3' extension + phosphate -> an uncharged tRNA + a ribonucleoside diphosphate  (cytosol)
   Genes: c4467

3. Ribonuclease D (RXN0-6484)
   a tRNA precursor with a short 3' extension -> a nucleoside 5'-monophosphate + an uncharged tRNA  (cytosol)
   Genes: (c2045) or (c2208)

4. Exoribonuclease II (RXN0-4222)
   a tRNA precursor with a 5' extension and a long 3' trailer + H2O -> a tRNA precursor with a 5' extension + a ribonucleoside 5'-monophosphate  (cytosol)
   Genes: (c2812) or (c1757)

5. Ribonuclease P protein component (RXN0-6480)
   H2O + a tRNA precursor with a 5' extension -> an uncharged tRNA + a tRNA fragment  (cytosol)
   Genes: c4628

6. Ribonuclease E (RXN0-6478)
   a polycistronic tRNA precursor + H2O -> a tRNA precursor with a 5' extension and a long 3' trailer + a polycistronic tRNA precursor  (cytosol)
   Genes: c1353

7. Ribonuclease E (RXN0-6485)
   a polycistronic tRNA precursor + H2O -> a tRNA precursor with a 5' extension and a short 3' extension + a polycistronic tRNA precursor  (cytosol)
   Genes: c1353

8. Ribonuclease PH (RXN0-6481)
   a tRNA precursor with a 5' extension and a short 3' extension + phosphate -> a tRNA precursor with a 5' extension + a ribonucleoside diphosphate  (cytosol)
   Genes: c4467

9. Ribonuclease D (RXN0-6483)
   a tRNA precursor with a 5' extension and a short 3' extension -> a tRNA precursor with a 5' extension + a ribonucleoside 5'-monophosphate  (cytosol)
   Genes: (c2045) or (c2208)

10. Exoribonuclease II (RXN0-6479)
   a tRNA precursor with a 5' extension and a long 3' trailer + H2O -> a nucleoside 5'-monophosphate + a tRNA precursor with a 5' extension and a short 3' extension  (cytosol)
   Genes: c1757

Genes: c4628, c2812, c1757, c1353, c4467, c2045, c2208